One subsystem of Path2Models BMID000000140862, a genome-scale metabolic model of Helicobacter pylori (strain B38): 10 reactions and 15 genes.
The model assigns no subsystems; reactions are grouped by the KEGG pathway of their KEGG reaction, so a group may be only a fragment of its pathway. Arrows are two-way because the pipeline did not curate directions.

- H(+) + butanoyl-CoA + NADPH ⇌ butanal + CoA + NADP(+) in the intracellular. butanal:NADP+ oxidoreductase (CoA-acylating) (EC 1.2.1.10, 1.2.1.57), no gene assigned. KEGG R01173.
- H(+) + NADH(2-) + butanal ⇌ butan-1-ol + NAD(+) in the intracellular. R03544 (EC 1.1.1.-), no gene assigned. KEGG R03544.
- H(+) + butanal + NADPH ⇌ butan-1-ol + NADP(+) in the intracellular. R03545 (EC 1.1.1.-), no gene assigned. KEGG R03545.
- (R)-3-hydroxybutanoate + NAD(+) ⇌ H(+) + NADH(2-) + acetoacetate in the intracellular. (R)-3-Hydroxybutanoate:NAD+ oxidoreductase (EC 1.1.1.30), encoded by MetaCyc_GJAG_858_MONOMER. KEGG R01361.
- acetoacetate + succinyl-CoA(5-) ⇌ acetoacetyl-CoA(4-) + succinate(2-) in the intracellular. succinyl-CoA:acetoacetate CoA-transferase (EC 2.8.3.5), encoded by HELPY_0681 or HELPY_0682. KEGG R00410.
- CoA + acetoacetyl-CoA(4-) ⇌ 2 acetyl-CoA(4-) in the intracellular. Acetyl-CoA:acetyl-CoA C-acetyltransferase (EC 2.3.1.16, 2.3.1.9), encoded by HELPY_0683. KEGG R00238.
- H(+) + CO(2) + reduced ferredoxin + acetyl-CoA(4-) ⇌ CoA + oxidized ferredoxin + pyruvate in the intracellular. pyruvate:ferredoxin 2-oxidoreductase (CoA-acetylating) (EC 1.2.7.-, 1.2.7.1), encoded by HELPY_1077 or HELPY_1078 or HELPY_1079 or HELPY_1081 or MetaCyc_GJAG_1062_MONOMER or MetaCyc_GJAG_1063_MONOMER or MetaCyc_GJAG_1064_MONOMER or MetaCyc_GJAG_1065_MONOMER. KEGG R01196.
- CoA + pyruvate ⇌ acetyl-CoA(4-) + formate in the intracellular. Acetyl-CoA:formate C-acetyltransferase (EC 1.97.1.4, 2.3.1.54), encoded by HELPY_1077 or HELPY_1078 or HELPY_1079 or HELPY_1081. KEGG R00212.
- H(+) + 2 pyruvate ⇌ CO(2) + 2-acetyllactate in the intracellular. pyruvate:pyruvate acetaldehydetransferase (decarboxylating) (EC 2.2.1.6, 4.1.3.18), no gene assigned. KEGG R00006, R00226.
- succinate(2-) + Ubiquinone ⇌ Ubiquinol + fumarate(2-) in the intracellular. Succinate:ubiquinone oxidoreductase (EC 1.3.5.1), encoded by HELPY_0194 or HELPY_0195 or HELPY_0196. KEGG R02164.

Genes: HELPY_1077, HELPY_1078, HELPY_1079, HELPY_1081, MetaCyc_GJAG_1062_MONOMER, MetaCyc_GJAG_1063_MONOMER, MetaCyc_GJAG_1064_MONOMER, MetaCyc_GJAG_1065_MONOMER, HELPY_0683, HELPY_0681, HELPY_0682, HELPY_0194, HELPY_0195, HELPY_0196, MetaCyc_GJAG_858_MONOMER

Subsystem: Butanoate metabolism